One subsystem of Enterobacter-Hormaechei (paromita98/RECONSTRUCTION-OF-GENOME-SCALE-METABOLIC-MODEL), a genome-scale metabolic model of Enterobacter hormaechei: 5 reactions and 2 genes.

1. Cytosine aminohydrolase, EC 3.5.4.1
   H2O + H+ + Cytosine → NH3 + Uracil  (cytosol)
   Genes: NZ_CP035385_1_4281626_4282903

2. Uridine ribohydrolase, EC 3.2.2.3
   H2O + Uridine ⇌ Uracil + D-Ribose  (cytosol)
   Genes: NZ_CP035385_1_1270762_1269830

3. Uridine ribohydrolase, EC 3.2.2.3
   H2O + Uridine ⇌ Uracil + beta-D-Ribofuranose  (cytosol)
   Genes: NZ_CP035385_1_1270762_1269830

4. 5-Methylcytosine aminohydrolase, EC 3.5.4.1
   H2O + H+ + 5-Methylcytosine → NH3 + Thymine  (cytosol)
   Genes: NZ_CP035385_1_4281626_4282903

5. Creatinine iminohydrolase, EC 3.5.4.21
   H2O + H+ + Creatinine → NH3 + N-Methylhydantoin  (cytosol)
   Genes: NZ_CP035385_1_4281626_4282903

Subsystem: pyrimidine ribonucleosides salvage III